One subsystem of AGORA2 Streptococcus agalactiae GB00864, a genome-scale metabolic model of Streptococcus agalactiae GB00864, version 2.01: 465 reactions and 128 genes (part 2 of 3).

158. Glucuronate transport in via proton symport Diclofenac Acyl Glucuronide
   Diclofenac Acyl Glucuronide [extracellular space] + proton [extracellular space] → Diclofenac Acyl Glucuronide [cytosol] + proton [cytosol]

159. beta-glucuronidase reaction product export Diclofenac
   Diclofenac [cytosol] → Diclofenac [extracellular space]

160. Glucuronate transport in via proton symport Di-N-Desethylamiodarone Glucuronide Conjugate (DDEA_Glc)
   Di-N-Desethylamiodarone Glucuronide Conjugate (DDEA_Glc) [extracellular space] + proton [extracellular space] → Di-N-Desethylamiodarone Glucuronide Conjugate (DDEA_Glc) [cytosol] + proton [cytosol]

161. beta-glucuronidase reaction product export Di-N-Desethylamiodarone (DDEA)
   Di-N-Desethylamiodarone (DDEA) [cytosol] → Di-N-Desethylamiodarone (DDEA) [extracellular space]

162. Glucuronate transport in via proton symport Desmethylastemozole Glucuronide
   Desmethylastemozole Glucuronide [extracellular space] + proton [extracellular space] → Desmethylastemozole Glucuronide [cytosol] + proton [cytosol]

163. beta-glucuronidase reaction product export Desmethylastemizole
   Desmethylastemizole [cytosol] → Desmethylastemizole [extracellular space]

164. Gemcitabine (2,2-difluorodeoxycytidine) Purine nucleoside ABC transporter
   ATP [cytosol] + Gemcitabine [extracellular space] + Water [cytosol] → ADP [cytosol] + Gemcitabine [cytosol] + proton [cytosol] + hydrogenphosphate [cytosol]
   Genes: 1154931.3.1396_25.peg or 1154931.3.1397_24.peg or 1154931.3.1398_23.peg or 1154931.3.1399_22.peg or 1154931.3.1405_23.peg

165. 2,2-Difluorodeoxyuridine export
   2,2-Difluorodeoxyuridine [cytosol] → 2,2-Difluorodeoxyuridine [extracellular space]
   Genes: 1154931.3.1396_25.peg or 1154931.3.1397_24.peg or 1154931.3.1398_23.peg or 1154931.3.1399_22.peg or 1154931.3.1405_23.peg

166. Glucuronate transport in via proton symport Digoxin 16-Glucuronide
   Digoxin 16-Glucuronide [extracellular space] + proton [extracellular space] → Digoxin 16-Glucuronide [cytosol] + proton [cytosol]

167. beta-glucuronidase reaction product export Digoxin
   Digoxin [cytosol] → Digoxin [extracellular space]

168. Glucuronate transport in via proton symport Deleobuvir Glucuronide
   Deleobuvir Glucuronide [extracellular space] + proton [extracellular space] → Deleobuvir Glucuronide [cytosol] + proton [cytosol]

169. beta-glucuronidase reaction product export Deleobuvir
   Deleobuvir [cytosol] → Deleobuvir [extracellular space]

170. beta-glucuronidase reaction product export 5-O-Desmethyl Donepezil
   5-O-Desmethyl Donepezil [cytosol] → 5-O-Desmethyl Donepezil [extracellular space]

171. beta-glucuronidase reaction product export 6-O-Desmethyldonepezil
   6-O-Desmethyldonepezil [cytosol] → 6-O-Desmethyldonepezil [extracellular space]

172. Glucuronate transport in via proton symport Donepezil Metabolite M11
   Donepezil Metabolite M11 [extracellular space] + proton [extracellular space] → Donepezil Metabolite M11 [cytosol] + proton [cytosol]

173. Glucuronate transport in via proton symport Donepezil Metabolite M12
   Donepezil Metabolite M12 [extracellular space] + proton [extracellular space] → Donepezil Metabolite M12 [cytosol] + proton [cytosol]

174. Glucuronate transport in via proton symport Donepezil Metabolite M13
   Donepezil Metabolite M13 [extracellular space] + proton [extracellular space] → Donepezil Metabolite M13 [cytosol] + proton [cytosol]

175. Glucuronate transport in via proton symport Donepezil Metabolite M14
   Donepezil Metabolite M14 [extracellular space] + proton [extracellular space] → Donepezil Metabolite M14 [cytosol] + proton [cytosol]

176. beta-glucuronidase reaction product export Donepezil Metabolite M9
   Donepezil Metabolite M9 [cytosol] → Donepezil Metabolite M9 [extracellular space]

177. Glucuronate transport in via proton symport Etravarine Dihydroxylated Glucuronide
   Etravarine Dihydroxylated Glucuronide [extracellular space] + proton [extracellular space] → Etravarine Dihydroxylated Glucuronide [cytosol] + proton [cytosol]

178. beta-glucuronidase reaction product export Etravarine Dihydroxylated (M4  M5  M6)
   Etravarine Dihydroxylated (M4, M5, M6) [cytosol] → Etravarine Dihydroxylated (M4, M5, M6) [extracellular space]

179. Glucuronate transport in via proton symport Dihydroxyvoriconazole Glucuronide
   Dihydroxyvoriconazole Glucuronide [extracellular space] + proton [extracellular space] → Dihydroxyvoriconazole Glucuronide [cytosol] + proton [cytosol]

180. beta-glucuronidase reaction product export Dihydroxyvoriconazole
   Dihydroxyvoriconazole [cytosol] → Dihydroxyvoriconazole [extracellular space]

181. Deoxyribose transport via ABC system
   ATP [cytosol] + 2-deoxy-D-ribose [extracellular space] + Water [cytosol] → ADP [cytosol] + 2-deoxy-D-ribose [cytosol] + proton [cytosol] + hydrogenphosphate [cytosol]
   Genes: SAG0340_RS114745 and SAG0340_RS114740 and SAG0340_RS114730 and SAG0340_RS114735

182. Glucuronate transport in via proton symport Dextrorphan O-Glucuronide
   Dextrorphan O-Glucuronide [extracellular space] + proton [extracellular space] → Dextrorphan O-Glucuronide [cytosol] + proton [cytosol]

183. beta-glucuronidase reaction product export Dextrorphan
   Dextrorphan [cytosol] → Dextrorphan [extracellular space]

184. D-Lactate Transport via Proton Symport
   proton [extracellular space] + D-lactate [extracellular space] ⇌ proton [cytosol] + D-lactate [cytosol]

185. Glucuronate transport in via proton symport Efavirenz Glucuronide
   Efavirenz Glucuronide [extracellular space] + proton [extracellular space] → Efavirenz Glucuronide [cytosol] + proton [cytosol]

186. beta-glucuronidase reaction product export Efavirenz
   Efavirenz [cytosol] → Efavirenz [extracellular space]

187. Glucuronate transport in via proton symport Eltrombopag Glucuronide (M2)
   Eltrombopag Glucuronide (M2) [extracellular space] + proton [extracellular space] → Eltrombopag Glucuronide (M2) [cytosol] + proton [cytosol]

188. Glucuronate transport in via proton symport Eltrombopag M3 (Glucuronide Conjugate)
   Eltrombopag M3 (Glucuronide Conjugate) [extracellular space] + proton [extracellular space] → Eltrombopag M3 (Glucuronide Conjugate) [cytosol] + proton [cytosol]

189. Glucuronate transport in via proton symport Eltrombopag M4 (Glucuronide Conjugate)
   Eltrombopag M4 (Glucuronide Conjugate) [extracellular space] + proton [extracellular space] → Eltrombopag M4 (Glucuronide Conjugate) [cytosol] + proton [cytosol]

190. beta-glucuronidase reaction product export Eltrombopag
   Eltrombopag [cytosol] → Eltrombopag [extracellular space]

191. beta-glucuronidase reaction product export estradiol
   Estradiol c [cytosol] → Estradiol c [extracellular space]

192. beta-glucuronidase reaction product export estriol
   Estriol c [cytosol] → Estriol c [extracellular space]

193. beta-glucuronidase reaction product export estrone
   Estrone cytosol [cytosol] → Estrone cytosol [extracellular space]

194. ethanol reversible transport via proton symport
   Ethanol [extracellular space] + proton [extracellular space] ⇌ Ethanol [cytosol] + proton [cytosol]

195. Glucuronate transport in via proton symport Ezetimibe Glucuronide
   Ezetimibe Glucuronide [extracellular space] + proton [extracellular space] → Ezetimibe Glucuronide [cytosol] + proton [cytosol]

196. beta-glucuronidase reaction product export Ezetimibe
   Ezetimibe [cytosol] → Ezetimibe [extracellular space]

197. iron (II) transport via ABC system
   ATP [cytosol] + Fe2+ [extracellular space] + Water [cytosol] → ADP [cytosol] + Fe2+ [cytosol] + proton [cytosol] + hydrogenphosphate [cytosol]

198. iron (III) transport via ABC system, EC 3.6.3.30
   ATP [cytosol] + Fe3+ [extracellular space] + Water [cytosol] → ADP [cytosol] + Fe3+ [cytosol] + proton [cytosol] + hydrogenphosphate [cytosol]

199. Ferrichrome transport via ABC module
   ATP [cytosol] + Ferrichrome [extracellular space] + Water [cytosol] → ADP [cytosol] + Ferrichrome [cytosol] + proton [cytosol] + hydrogenphosphate [cytosol]
   Genes: (unknown gene and SAG0340_RS111650 and unknown gene) or ((SAG0340_RS120145 or SAG0340_RS111640) and unknown genes

200. iron (III) dicitrate transport via ABC system
   ATP [cytosol] + 2 Citrate [extracellular space] + Fe3+ [extracellular space] + Water [cytosol] → ADP [cytosol] + 2 Citrate [cytosol] + Fe3+ [cytosol] + proton [cytosol] + hydrogenphosphate [cytosol]
   Genes: SAG0340_RS111635

201. formate transport via diffusion
   Formate [extracellular space] ⇌ Formate [cytosol]

202. D-fructose transport via PEP:Pyr PTS
   D-Fructose [extracellular space] + Phosphoenolpyruvate [cytosol] → D-Fructose 1-phosphate [cytosol] + Pyruvate [cytosol]
   Genes: (SAG0340_RS118095 or SAG0340_RS120400) and unknown gene and SAG0340_RS120400 and SAG0340_RS120400 and SAG0340_RS115845

203. Glucuronate transport in via proton symport fluvstatin-glucuronide
   fluvstatin-glucuronide [extracellular space] + proton [extracellular space] → fluvstatin-glucuronide [cytosol] + proton [cytosol]

204. Glucuronate transport in via proton symport des-isopropyl-dihydro-fluvastatin-tetranor-glucuronide
   des-isopropyl-dihydro-fluvastatin-tetranor-glucuronide [extracellular space] + proton [extracellular space] → des-isopropyl-dihydro-fluvastatin-tetranor-glucuronide [cytosol] + proton [cytosol]

205. beta-glucuronidase reaction product export des-isopropyl-dihydro-fluvastatin-tetranor
   des-isopropyl-dihydro-fluvastatin-tetranor [cytosol] → des-isopropyl-dihydro-fluvastatin-tetranor [extracellular space]

206. beta-glucuronidase reaction product export fluvastatin
   fluvastatin [cytosol] → fluvastatin [extracellular space]

207. Galactitol transport via PEP:Pyr PTS
   galactitol [extracellular space] + Phosphoenolpyruvate [cytosol] → Galactitol 1-phosphate [cytosol] + Pyruvate [cytosol]
   Genes: unknown gene and SAG0340_RS116720 and (SAG0340_RS116730 or SAG0340_RS116705) and (SAG0340_RS116710 or SAG0340_RS116725 or SAG0340_RS112950) and SAG0340_RS115845

208. D-galactose transport via ABC system, EC 3.6.3.17
   ATP [cytosol] + D-Galactose [extracellular space] + Water [cytosol] → ADP [cytosol] + D-Galactose [cytosol] + proton [cytosol] + hydrogenphosphate [cytosol]

209. D-glucosamine transport via PEP:Pyr PTS
   D-Glucosamine [extracellular space] + Phosphoenolpyruvate [cytosol] → D-Glucosamine 6-phosphate [cytosol] + Pyruvate [cytosol]
   Genes: SAG0340_RS115845 and unknown gene

210. gbbtn[c] ABC transport
   ATP [cytosol] + gamma-butyrobetaine [extracellular space] + Water [cytosol] → ADP [cytosol] + gamma-butyrobetaine [cytosol] + proton [cytosol] + hydrogenphosphate [cytosol]
   Genes: SAG0340_RS112990 and SAG0340_RS112985 and SAG0340_RS112990

211. Glucuronate transport in via proton symport glucuronide-conjugate of 3-methoxy-acetaminophen
   glucuronide-conjugate of 3-methoxy-acetaminophen [extracellular space] + proton [extracellular space] → glucuronide-conjugate of 3-methoxy-acetaminophen [cytosol] + proton [cytosol]

212. glucuronate transport in via proton symport
   D-glucuronate [extracellular space] + proton [extracellular space] ⇌ D-glucuronate [cytosol] + proton [cytosol]

213. D-glucose transport via ABC system, EC 3.6.3.17
   ATP [cytosol] + D-glucose [extracellular space] + Water [cytosol] → ADP [cytosol] + D-glucose [cytosol] + proton [cytosol] + hydrogenphosphate [cytosol]
   Genes: (SAG0340_RS116750 and unknown genes or SAG0340_RS112660

214. D-glucose transport via PEP:Pyr PTS
   D-glucose [extracellular space] + Phosphoenolpyruvate [cytosol] → D-Glucose 6-phosphate [cytosol] + Pyruvate [cytosol]
   Genes: (SAG0340_RS115845 and unknown genes or (SAG0340_RS112500 and SAG0340_RS112500)

215. L-glutamine transport via ABC system, EC 3.6.3.21
   ATP [cytosol] + L-glutamine [extracellular space] + Water [cytosol] → ADP [cytosol] + L-glutamine [cytosol] + proton [cytosol] + hydrogenphosphate [cytosol]
   Genes: 1154931.3.181_24.peg

216. Glucuronate transport in via proton symport Galantamine Glucuronide
   Galantamine Glucuronide [extracellular space] + proton [extracellular space] → Galantamine Glucuronide [cytosol] + proton [cytosol]

217. beta-glucuronidase reaction product export Galantamine
   Galantamine [cytosol] → Galantamine [extracellular space]

218. L-glutamate transport via proton symport, reversible
   L-glutamate [extracellular space] + proton [extracellular space] ⇌ L-glutamate [cytosol] + proton [cytosol]

219. Glycyl-L-asparagine transport via ABC system
   ATP [cytosol] + Glycyl-L-asparagine [extracellular space] + Water [cytosol] → ADP [cytosol] + Glycyl-L-asparagine [cytosol] + proton [cytosol] + hydrogenphosphate [cytosol]
   Genes: SAG0340_RS119560 or (SAG0340_RS119550 or SAG0340_RS119615) or SAG0340_RS119555 or (SAG0340_RS111790 or SAG0340_RS119540)

220. Glycyl-L-aspartate transport via ABC system
   ATP [cytosol] + Glycyl-L-aspartate [extracellular space] + Water [cytosol] → ADP [cytosol] + Glycyl-L-aspartate [cytosol] + proton [cytosol] + hydrogenphosphate [cytosol]
   Genes: SAG0340_RS119560 or (SAG0340_RS119550 or SAG0340_RS119615) or SAG0340_RS119555 or (SAG0340_RS111790 or SAG0340_RS119540)

221. Glycine betaine transport via ABC system
   ATP [cytosol] + glycine betaine [extracellular space] + Water [cytosol] → ADP [cytosol] + glycine betaine [cytosol] + proton [cytosol] + hydrogenphosphate [cytosol]
   Genes: (SAG0340_RS112990 and SAG0340_RS112985 and SAG0340_RS112990) or SAG0340_RS118985 or SAG0340_RS0110545 or SAG0340_RS112985

222. glycerol-3-phosphate transport in via proton symport
   Glycerol 3-phosphate [extracellular space] + proton [extracellular space] ⇌ Glycerol 3-phosphate [cytosol] + proton [cytosol]
   Genes: SAG0340_RS119940 or WP_000914221.1

223. Gly-Cys ABC transporter
   ATP [cytosol] + Gly-Cys [extracellular space] + Water [cytosol] → ADP [cytosol] + Gly-Cys [cytosol] + proton [cytosol] + hydrogenphosphate [cytosol]
   Genes: SAG0340_RS119560 or (SAG0340_RS119550 or SAG0340_RS119615) or SAG0340_RS119555 or (SAG0340_RS111790 or SAG0340_RS119540)

224. Glycerol Transport via Channel
   Glycerol [cytosol] ⇌ Glycerol [extracellular space]
   Genes: QOR44_RS01580 or SAG0340_RS116120 or SAG0340_RS119205

225. Glycyl-L-glutamine transport via ABC system
   ATP [cytosol] + Glycyl-L-glutamine [extracellular space] + Water [cytosol] → ADP [cytosol] + Glycyl-L-glutamine [cytosol] + proton [cytosol] + hydrogenphosphate [cytosol]
   Genes: SAG0340_RS119560 or (SAG0340_RS119550 or SAG0340_RS119615) or SAG0340_RS119555 or (SAG0340_RS119540 or SAG0340_RS111790)

226. Glycyl-L-glutamate transport via ABC system
   ATP [cytosol] + Glycyl-L-glutamate [extracellular space] + Water [cytosol] → ADP [cytosol] + Glycyl-L-glutamate [cytosol] + proton [cytosol] + hydrogenphosphate [cytosol]
   Genes: SAG0340_RS119560 or (SAG0340_RS119550 or SAG0340_RS119615) or SAG0340_RS119555 or (SAG0340_RS119540 or SAG0340_RS111790)

227. Transport of Glycylleucine by the Apical Pept1 Amino Acid Transporters
   Glycylleucine [extracellular space] + proton [extracellular space] → Glycylleucine [cytosol] + proton [cytosol]
   Genes: SAG0340_RS119560 or (SAG0340_RS119550 or SAG0340_RS119615) or SAG0340_RS119555 or (SAG0340_RS119540 or SAG0340_RS111790)

228. Glycyl-L-methionine transport via ABC system
   ATP [cytosol] + Glycyl-L-methionine [extracellular space] + Water [cytosol] → ADP [cytosol] + Glycyl-L-methionine [cytosol] + proton [cytosol] + hydrogenphosphate [cytosol]
   Genes: SAG0340_RS119560 or (SAG0340_RS119615 or SAG0340_RS119550) or SAG0340_RS119555 or (SAG0340_RS119540 or SAG0340_RS111790)

229. Glycyl-L-phenylalanine transport via ABC system
   ATP [cytosol] + Glycylphenylalanine [extracellular space] + Water [cytosol] → ADP [cytosol] + Glycylphenylalanine [cytosol] + proton [cytosol] + hydrogenphosphate [cytosol]
   Genes: SAG0340_RS119560 or (SAG0340_RS119550 or SAG0340_RS119615) or SAG0340_RS119555 or (SAG0340_RS111790 or SAG0340_RS119540)

230. Glycyl-L-proline transport via ABC system
   ATP [cytosol] + Glycylproline [extracellular space] + Water [cytosol] → ADP [cytosol] + Glycylproline [cytosol] + proton [cytosol] + hydrogenphosphate [cytosol]
   Genes: SAG0340_RS119560 or (SAG0340_RS119615 or SAG0340_RS119550) or SAG0340_RS119555 or (SAG0340_RS111790 or SAG0340_RS119540)

231. Glycyl-L-tyrosine transport via ABC system
   ATP [cytosol] + Glycyl-L-tyrosine [extracellular space] + Water [cytosol] → ADP [cytosol] + Glycyl-L-tyrosine [cytosol] + proton [cytosol] + hydrogenphosphate [cytosol]
   Genes: SAG0340_RS119560 or (SAG0340_RS119550 or SAG0340_RS119615) or SAG0340_RS119555 or (SAG0340_RS111790 or SAG0340_RS119540)

232. Glucuronate transport in via proton symport Gemfibrozil 1-O-Beta-Glucuronide
   Gemfibrozil 1-O-Beta-Glucuronide [extracellular space] + proton [extracellular space] → Gemfibrozil 1-O-Beta-Glucuronide [cytosol] + proton [cytosol]

233. Glucuronate transport in via proton symport M3 Glucuronide
   M3 Glucuronide [extracellular space] + proton [extracellular space] → M3 Glucuronide [cytosol] + proton [cytosol]

234. beta-glucuronidase reaction product export Gemfibrozil M3 (Benzoic Acid Metabolite)
   Gemfibrozil M3 (Benzoic Acid Metabolite) [cytosol] → Gemfibrozil M3 (Benzoic Acid Metabolite) [extracellular space]

235. Glucuronate transport in via proton symport M2 Glucuronide
   M2 Glucuronide [extracellular space] + proton [extracellular space] → M2 Glucuronide [cytosol] + proton [cytosol]

236. beta-glucuronidase reaction product export Gemfibrozil M2 (Benzyl Alcohol Metabolite)
   Gemfibrozil M2 (Benzyl Alcohol Metabolite) [cytosol] → Gemfibrozil M2 (Benzyl Alcohol Metabolite) [extracellular space]

237. Glucuronate transport in via proton symport M1 Glucuronide
   M1 Glucuronide [extracellular space] + proton [extracellular space] → M1 Glucuronide [cytosol] + proton [cytosol]

238. beta-glucuronidase reaction product export Gemfibrozil M1 (4-Ring Hydroxylated Metabolite)
   Gemfibrozil M1 (4-Ring Hydroxylated Metabolite) [cytosol] → Gemfibrozil M1 (4-Ring Hydroxylated Metabolite) [extracellular space]

239. beta-glucuronidase reaction product export Gemfibrozil
   Gemfibrozil [cytosol] → Gemfibrozil [extracellular space]

240. Glucuronate transport in via proton symport glucuronide-thiomethyl-acetaminophen conjugate
   glucuronide-thiomethyl-acetaminophen conjugate [extracellular space] + proton [extracellular space] → glucuronide-thiomethyl-acetaminophen conjugate [cytosol] + proton [cytosol]

241. H2O Transport via Diffusion
   Water [extracellular space] ⇌ Water [cytosol]

242. Heme transport via ABC system, EC 3.6.3.41
   ATP [cytosol] + Water [cytosol] + Protoheme [extracellular space] → ADP [cytosol] + proton [cytosol] + Protoheme [cytosol] + hydrogenphosphate [cytosol]

243. Transport of L-Histidine by Y+ Transporter
   L-histidine [cytosol] ⇌ L-histidine [extracellular space]
   Genes: 1154931.3.195_16.peg

244. Hydroxymethylpyrimidine transport via ABC
   4-Amino-5-hydroxymethyl-2-methylpyrimidine [extracellular space] + ATP [cytosol] + Water [cytosol] → 4-Amino-5-hydroxymethyl-2-methylpyrimidine [cytosol] + ADP [cytosol] + proton [cytosol] + hydrogenphosphate [cytosol]
   Genes: 1154931.3.1744.peg

245. Glucuronate transport in via proton symport Hesperetin 3 7-Diglucuronide
   proton [extracellular space] + Hesperetin 3,7-Diglucuronide [extracellular space] → proton [cytosol] + Hesperetin 3,7-Diglucuronide [cytosol]

246. Glucuronate transport in via proton symport Hesperetin 3-O-Glucuronide 7-Sulfate
   proton [extracellular space] + Hesperetin 3-O-Glucuronide 7-Sulfate [extracellular space] → proton [cytosol] + Hesperetin 3-O-Glucuronide 7-Sulfate [cytosol]

247. beta-glucuronidase reaction product export Hesperetin 3-O-Sulfate
   Hesperetin 3-O-Sulfate [cytosol] → Hesperetin 3-O-Sulfate [extracellular space]

248. Glucuronate transport in via proton symport Hesperetin 7-O-Glucuronide 3-Sulfate
   proton [extracellular space] + Hesperetin 7-O-Glucuronide 3-Sulfate [extracellular space] → proton [cytosol] + Hesperetin 7-O-Glucuronide 3-Sulfate [cytosol]

249. beta-glucuronidase reaction product export Hesperetin 7-O-Sulfate
   Hesperetin 7-O-Sulfate [cytosol] → Hesperetin 7-O-Sulfate [extracellular space]

250. beta-glucuronidase reaction product export Hesperetin
   Hesperetin [cytosol] → Hesperetin [extracellular space]

251. Glucuronate transport in via proton symport ibuprofen acyl glucuronide
   proton [extracellular space] + ibuprofen acyl glucuronide [extracellular space] → proton [cytosol] + ibuprofen acyl glucuronide [cytosol]

252. beta-glucuronidase reaction product export ibuprofen-S
   ibuprofen-S [cytosol] → ibuprofen-S [extracellular space]

253. L-isoleucine transport via ABC system
   ATP [cytosol] + Water [cytosol] + L-isoleucine [extracellular space] → ADP [cytosol] + proton [cytosol] + L-isoleucine [cytosol] + hydrogenphosphate [cytosol]
   Genes: 1154931.3.1265_24.peg or 1154931.3.1266_25.peg or 1154931.3.1267_26.peg or 1154931.3.1268_23.peg or 1154931.3.1269_22.peg

254. L-isoleucine reversible transport via proton symport
   proton [extracellular space] + L-isoleucine [extracellular space] ⇌ proton [cytosol] + L-isoleucine [cytosol]
   Genes: SAG0340_RS116585 or SAG0340_RS119135

255. Transport of L-Isoleucine  via Sodium Symport
   L-isoleucine [extracellular space] + Sodium [extracellular space] → L-isoleucine [cytosol] + Sodium [cytosol]
   Genes: 1154931.3.334_27.peg

256. Glucuronate transport in via proton symport Indomethacin Glucuronide
   proton [extracellular space] + Indomethacin Glucuronide [extracellular space] → proton [cytosol] + Indomethacin Glucuronide [cytosol]

257. beta-glucuronidase reaction product export Indomethacin
   Indomethacin [cytosol] → Indomethacin [extracellular space]

258. Glucuronate transport in via proton symport Indanyl Glucuronide M1
   proton [extracellular space] + Indanyl Glucuronide M1 [extracellular space] → proton [cytosol] + Indanyl Glucuronide M1 [cytosol]

259. beta-glucuronidase reaction product export Indinavir
   Indinavir [cytosol] → Indinavir [extracellular space]

260. Glucuronate transport in via proton symport Isosorbide 5-Mononitrate 2-Beta-D-Glucuronide
   proton [extracellular space] + Isosorbide 5-Mononitrate 2-Beta-D-Glucuronide [extracellular space] → proton [cytosol] + Isosorbide 5-Mononitrate 2-Beta-D-Glucuronide [cytosol]

261. beta-glucuronidase reaction product export Isosorbide 5-Mononitrate
   Isosorbide 5-Mononitrate [cytosol] → Isosorbide 5-Mononitrate [extracellular space]

262. Glucuronate transport in via proton symport Ketoprofen Glucuronide
   proton [extracellular space] + Ketoprofen Glucuronide [extracellular space] → proton [cytosol] + Ketoprofen Glucuronide [cytosol]

263. beta-glucuronidase reaction product export Ketoprofen (2-(3-Benzoylphenyl)Propionic Acid)
   Ketoprofen (2-(3-Benzoylphenyl)Propionic Acid) [cytosol] → Ketoprofen (2-(3-Benzoylphenyl)Propionic Acid) [extracellular space]

264. L-leucine transport via ABC system
   ATP [cytosol] + Water [cytosol] + L-leucine [extracellular space] → ADP [cytosol] + proton [cytosol] + L-leucine [cytosol] + hydrogenphosphate [cytosol]
   Genes: 1154931.3.1265_24.peg or 1154931.3.1266_25.peg or 1154931.3.1267_26.peg or 1154931.3.1268_23.peg or 1154931.3.1269_22.peg

265. L-leucine reversible transport via proton symport
   proton [extracellular space] + L-leucine [extracellular space] ⇌ proton [cytosol] + L-leucine [cytosol]
   Genes: SAG0340_RS116585 or SAG0340_RS119135

266. Transport of L-Leucine via Sodium Symport
   L-leucine [extracellular space] + Sodium [extracellular space] → L-leucine [cytosol] + Sodium [cytosol]
   Genes: 1154931.3.334_27.peg

267. beta-glucuronidase reaction product export Losartan-E3174/ losartan-M6
   Losartan-E3174/ losartan-M6 [cytosol] → Losartan-E3174/ losartan-M6 [extracellular space]

268. Glucuronate transport in via proton symport Losartan-N1-glucuronide
   proton [extracellular space] + Losartan-N1-glucuronide [extracellular space] → proton [cytosol] + Losartan-N1-glucuronide [cytosol]

269. Glucuronate transport in via proton symport Losartan-M4 (glucuronide derivative)
   proton [extracellular space] + Losartan-M4 (glucuronide derivative) [extracellular space] → proton [cytosol] + Losartan-M4 (glucuronide derivative) [cytosol]

270. Glucuronate transport in via proton symport Losartan-N2-glucuronide / Losartan-M7
   proton [extracellular space] + Losartan-N2-glucuronide / Losartan-M7 [extracellular space] → proton [cytosol] + Losartan-N2-glucuronide / Losartan-M7 [cytosol]

271. beta-glucuronidase reaction product export Losartan
   Losartan [cytosol] → Losartan [extracellular space]

272. L-lysine reversible transport via proton symport
   proton [extracellular space] + L-lysine [extracellular space] ⇌ proton [cytosol] + L-lysine [cytosol]
   Genes: 1154931.3.259_25.peg

273. L-Lactate Reversible Transport via Proton Symport
   proton [extracellular space] + L-lactate [extracellular space] ⇌ proton [cytosol] + L-lactate [cytosol]

274. maltohexaose transport via ABC system
   ATP [cytosol] + Water [cytosol] + Maltohexaose [extracellular space] → ADP [cytosol] + proton [cytosol] + Maltohexaose [cytosol] + hydrogenphosphate [cytosol]
   Genes: SAG0340_RS119915 or SAG0340_RS119910 or SAG0340_RS119920

275. Maltotriose transport via ABC system, EC 3.6.3
   ATP [cytosol] + Water [cytosol] + maltotriose [extracellular space] → ADP [cytosol] + proton [cytosol] + maltotriose [cytosol] + hydrogenphosphate [cytosol]
   Genes: SAG0340_RS119915 and unknown gene and SAG0340_RS119910 and SAG0340_RS119920

276. maltose transport via ABC system, EC 3.6.3.19
   ATP [cytosol] + Water [cytosol] + Maltose [extracellular space] → ADP [cytosol] + proton [cytosol] + Maltose [cytosol] + hydrogenphosphate [cytosol]
   Genes: unknown genes and SAG0340_RS116750) or SAG0340_RS112660 or (SAG0340_RS119915 and SAG0340_RS119920 and SAG0340_RS119910)

277. maltose transport via PEP:Pyr PTS
   Maltose [extracellular space] + Phosphoenolpyruvate [cytosol] → Maltose 6-phosphate [cytosol] + Pyruvate [cytosol]
   Genes: SAG0340_RS112500 and SAG0340_RS115845 and SAG0340_RS112500 and unknown gene

278. mannotriose transport via ABC transporter
   ATP [cytosol] + Water [cytosol] + mannotriose (beta-1,4) [extracellular space] → ADP [cytosol] + proton [cytosol] + mannotriose (beta-1,4) [cytosol] + hydrogenphosphate [cytosol]

279. D-mannose transport via PEP:Pyr PTS
   D-Mannose [extracellular space] + Phosphoenolpyruvate [cytosol] → D-Mannose 6-phosphate [cytosol] + Pyruvate [cytosol]
   Genes: (SAG0340_RS112540 or SAG0340_RS113260) or (SAG0340_RS113250 and unknown gene and SAG0340_RS113255 and SAG0340_RS113250 and SAG0340_RS115845)

280. Glucuronate transport in via proton symport Midazolam-glucuronide
   proton [extracellular space] + Midazolam-Glucuronide [extracellular space] → proton [cytosol] + Midazolam-Glucuronide [cytosol]

281. Glucuronate transport in via proton symport Midazolam Glucuronide
   proton [extracellular space] + Midazolam Glucuronide [extracellular space] → proton [cytosol] + Midazolam Glucuronide [cytosol]

282. beta-glucuronidase reaction product export Midazolam
   Midazolam [cytosol] → Midazolam [extracellular space]

283. L-methionyl-L-alanine transport via ABC system
   ATP [cytosol] + Water [cytosol] + L-methionyl-L-alanine [extracellular space] → ADP [cytosol] + proton [cytosol] + L-methionyl-L-alanine [cytosol] + hydrogenphosphate [cytosol]
   Genes: SAG0340_RS119560 or (SAG0340_RS119615 or SAG0340_RS119550) or SAG0340_RS119555 or (SAG0340_RS111790 or SAG0340_RS119540)

284. D-methionine transport via ABC system
   ATP [cytosol] + Water [cytosol] + D-Methionine [extracellular space] → ADP [cytosol] + proton [cytosol] + D-Methionine [cytosol] + hydrogenphosphate [cytosol]
   Genes: unknown gene and (SAG0340_RS117305 or SAG0340_RS111825 or SAG0340_RS119160) and SAG0340_RS119145

285. L-methionine S-oxide transport via ABC system
   ATP [cytosol] + Water [cytosol] + L-Methionine Sulfoxide [extracellular space] → ADP [cytosol] + proton [cytosol] + L-Methionine Sulfoxide [cytosol] + hydrogenphosphate [cytosol]
   Genes: unknown gene and (SAG0340_RS119160 or SAG0340_RS117305 or SAG0340_RS111825) and SAG0340_RS119145

286. L-methionine R-oxide transport via ABC system
   ATP [cytosol] + Water [cytosol] + L-methionine-R-sulfoxide [extracellular space] → ADP [cytosol] + proton [cytosol] + L-methionine-R-sulfoxide [cytosol] + hydrogenphosphate [cytosol]
   Genes: SAG0340_RS119145 and unknown gene and (SAG0340_RS119160 or SAG0340_RS111825 or SAG0340_RS117305)

287. L-methionine transport via ABC system
   ATP [cytosol] + Water [cytosol] + L-methionine [extracellular space] → ADP [cytosol] + proton [cytosol] + L-methionine [cytosol] + hydrogenphosphate [cytosol]
   Genes: 1154931.3.1316_28.peg or 1154931.3.1318_26.peg or 1154931.3.1822_25.peg or 1154931.3.724_24.peg or 1154931.3.725_25.peg or 1154931.3.966_23.peg or 1154931.3.984_23.peg

288. Glucuronate transport in via proton symport Misonidazole Glucuronide
   proton [extracellular space] + Misonidazole Glucuronide [extracellular space] → proton [cytosol] + Misonidazole Glucuronide [cytosol]

289. beta-glucuronidase reaction product export Misonidazole
   Misonidazole [cytosol] → Misonidazole [extracellular space]

290. Menaquinone secretion (menaquinone 7)
   Menaquinone 7 [extracellular space] → Menaquinone 7 [cytosol]

291. mannitol transport via PEP:Pyr PTS
   D-Mannitol [extracellular space] + Phosphoenolpyruvate [cytosol] → D-Mannitol 1-phosphate [cytosol] + Pyruvate [cytosol]
   Genes: unknown genes and SAG0340_RS115845

292. manganese transport via ABC system, EC 3.6.3.35
   ATP [cytosol] + Water [cytosol] + Mn2+ [extracellular space] → ADP [cytosol] + proton [cytosol] + Mn2+ [cytosol] + hydrogenphosphate [cytosol]
   Genes: SAG0340_RS116495 and unknown gene and SAG0340_RS116490 and SAG0340_RS116500

293. manganese transport in via proton symport
   proton [extracellular space] + Mn2+ [extracellular space] → proton [cytosol] + Mn2+ [cytosol]
   Genes: SAG0340_RS117450

294. Glucuronate transport in via proton symport Morphine 3-Glucuronide
   proton [extracellular space] + Morphine 3-Glucuronide [extracellular space] → proton [cytosol] + Morphine 3-Glucuronide [cytosol]

295. Glucuronate transport in via proton symport Morphine 6-Glucuronide
   proton [extracellular space] + Morphine 6-Glucuronide [extracellular space] → proton [cytosol] + Morphine 6-Glucuronide [cytosol]

296. beta-glucuronidase reaction product export Morphine
   Morphine [cytosol] → Morphine [extracellular space]

297. Glucuronate transport in via proton symport Metronidazole Beta-D-Glucuronide
   proton [extracellular space] + Metronidazole Beta-D-Glucuronide [extracellular space] → proton [cytosol] + Metronidazole Beta-D-Glucuronide [cytosol]

298. beta-glucuronidase reaction product export Metronidazole
   Metronidazole [cytosol] → Metronidazole [extracellular space]

299. Nicotinic acid transport in via ABC transporter
   ATP [cytosol] + Water [cytosol] + Nicotinate [extracellular space] → ADP [cytosol] + proton [cytosol] + Nicotinate [cytosol] + hydrogenphosphate [cytosol]
   Genes: 1154931.3.1288.peg

300. Sodium Proton Antiporter (H:Na Is 1:1)
   proton [extracellular space] + Sodium [cytosol] ⇌ proton [cytosol] + Sodium [extracellular space]
   Genes: (SAG0340_RS112795 or SAG0340_RS114035) or (unknown gene and (SAG0340_RS114035 or SAG0340_RS112795))

301. Transport of Ammonium ion, EC 3.2.1.18
   Ammonium [extracellular space] ⇌ Ammonium [cytosol]

302. Glucuronate transport in via proton symport Nisoldipine (M5) Glucuronide
   proton [extracellular space] + Nisoldipine (M5) Glucuronide [extracellular space] → proton [cytosol] + Nisoldipine (M5) Glucuronide [cytosol]

303. beta-glucuronidase reaction product export Nisoldipine (M5)
   Nisoldipine (M5) [cytosol] → Nisoldipine (M5) [extracellular space]

304. Glucuronate transport in via proton symport Norverapamil Glucuronide
   proton [extracellular space] + Norverapamil Glucuronide [extracellular space] → proton [cytosol] + Norverapamil Glucuronide [cytosol]

Subsystem: Transport, extracellular